One subsystem of Path2Models BMID000000140502, a genome-scale metabolic model of Streptococcus thermophilus (strain ATCC BAA-491 / LMD-9): 3 reactions and 6 genes.
The model assigns no subsystems; reactions are grouped by the KEGG pathway of their KEGG reaction, so a group may be only a fragment of its pathway. Arrows are two-way because the pipeline did not curate directions.

reaction | equation | compartment | EC | gene rule | PMID
5,10-Methylenetetrahydrofolate:glycine hydroxymethyltransferase | (6R)-5,10-methylenetetrahydrofolate + H2O + glycine <=> L-serine + (6S)-5,6,7,8-tetrahydrofolate | intracellular | 2.1.2.1 | STER_0796 or MetaCyc_GJ9F_796_MONOMER | -
L-aspartate:ammonia ligase (AMP-forming) | H(+) + diphosphate(3-) + AMP + L-asparagine zwitterion <=> NH4(+) + ATP + L-aspartate(1-) | intracellular | 6.3.1.1, 6.3.5.4 | STER_0424 or STER_1690 or MetaCyc_GJ9F_424_MONOMER | -
L-Asparagine amidohydrolase | NH4(+) + L-aspartate(1-) <=> L-asparagine zwitterion + H2O | intracellular | 3.5.1.1, 3.5.1.38, 3.5.5.4 | STER_1690 or STER_0424 or MetaCyc_GJ9F_1690_MONOMER | -

Subsystem: Cyanoamino acid metabolism